One subsystem of Gut microbiome atlas model msp_0318, a genome-scale metabolic model of Alistipes indistinctus (metagenomic species pangenome msp_0318): 3 reactions.
The model file names no subsystems; reactions are grouped by the subsystem or pathway that their identifiers have in BiGG, VMH, KEGG or MetaCyc, so a group may be only a fragment of its pathway.

1. rxn07804, EC 1.-.-.-
   2 NADPH + 2 H+ + Trinitrotoluene => H2O + 2 NADP + 4-Hydroxylamino-2,6-dinitrotoluene  (cytosol)

2. rxn07807, EC 1.-.-.-
   2 NADH + 2 H+ + Trinitrotoluene => H2O + 2 NAD + 4-Hydroxylamino-2,6-dinitrotoluene  (cytosol)

3. rxn07832, EC 1.-.-.-
   2 NADH + 2 H+ + Trinitrotoluene <=> H2O + 2 NAD + 2-Hydroxylamino-4,6-dinitrotoluene  (cytosol)

Subsystem: Nitrotoluene degradation